One subsystem of GCA_000828055.2 (dienerlab/2026_strain_course), a genome-scale metabolic model of an organism or community that the file does not name: 5 reactions and 4 genes.

1. 5-phosphoribosylamine:diphosphate phospho-alpha-D-ribosyltransferase (glutamate-amidating), EC 2.4.2.14
   H2O + L-Glutamine + PRPP => PPi + H+ + L-Glutamate + 5-Phosphoribosylamine  (cytosol)
   Genes: CP010523_2_1409

2. 5-Phospho-D-ribosylamine:glycine ligase (ADP-forming), EC 6.3.4.13
   ATP + Glycine + 5-Phosphoribosylamine => Phosphate + H+ + ADP + GAR  (cytosol)
   Genes: CP010523_2_4847

3. 10-Formyltetrahydrofolate:5'-phosphoribosylglycinamide formyltransferase, EC 2.1.2.2
   10-Formyltetrahydrofolate + GAR <=> H+ + Tetrahydrofolate + N-Formyl-GAR  (cytosol)
   Genes: CP010523_2_1287

4. 5'-Phosphoribosylformylglycinamide:L-glutamine amido-ligase (ADP-forming), EC 6.3.5.3
   H2O + ATP + L-Glutamine + N-Formyl-GAR => Phosphate + H+ + ADP + L-Glutamate + 5'-Phosphoribosylformylglycinamidine  (cytosol)

5. 2-(Formamido)-N1-(5-phosphoribosyl)acetamidine cyclo-ligase (ADP-forming), EC 6.3.3.1
   ATP + 5'-Phosphoribosylformylglycinamidine => Phosphate + H+ + ADP + AIR  (cytosol)
   Genes: CP010523_2_1288

Genes: CP010523_2_1409, CP010523_2_4847, CP010523_2_1288, CP010523_2_1287

Subsystem: 5-aminoimidazole ribonucleotide biosynthesis I